adenosine ribonucleotides de novo biosynthesis in an organism or community that the file does not name
Subsystem of output_pathwaytools_IAI1 (PaulineGHG/aucomana), a genome-scale metabolic model of an organism or community that the file does not name. It holds 3 reactions and 3 genes.

- ATP + AMP ⇌ 2 ADP in the cytosol. adenylate kinase, encoded by ECIAI1_0477.
- GTP + L-aspartate + IMP → 2 H+ + adenylo-succinate + phosphate + GDP in the cytosol. adenylosuccinate synthetase, encoded by ECIAI1_4410.
- adenylo-succinate ⇌ AMP + fumarate in the cytosol. adenylosuccinate lyase, encoded by ECIAI1_1169.